Metabolism of xenobiotics by cytochrome P450 in Homo sapiens (part 1 of 2)
Subsystem of ecModel_batch (SysBioChalmers/EnzymeConstrained_humanModels), a genome-scale metabolic model of Homo sapiens. It holds 273 reactions and 37 genes.

- 1-nitronaphthalene + 3 H+ -> 1-nitrosonaphthalene + H2O in the cytosol. HMR_7085, no gene assigned.
- benzo[a]pyrene [cytosol] + H+ [cytosol] + NADPH [cytosol] + O2 [cytosol] + 2.1786e-05 prot_Q16678 [extracellular] -> benzo[a]pyrene-9,10-oxide [cytosol] + H2O [cytosol] + NADP+ [cytosol]. (No1), encoded by CYP1B1.
- benzo[a]pyrene-9,10-oxide -> 9-hydroxybenzo[a]pyrene in the cytosol. HMR_6997, no gene assigned.
- 9-hydroxybenzo[a]pyrene [cytosol] + H+ [cytosol] + NADPH [cytosol] + O2 [cytosol] + 2.1786e-05 prot_Q16678 [extracellular] -> 9-hydroxybenzo[a]pyrene-4,5-oxide [cytosol] + H2O [cytosol] + NADP+ [cytosol]. (No1), encoded by CYP1B1.
- benzo[a]pyrene [cytosol] + H+ [cytosol] + NADPH [cytosol] + O2 [cytosol] + 2.1786e-05 prot_Q16678 [extracellular] -> benzo[a]pyrene-7,8-oxide [cytosol] + H2O [cytosol] + NADP+ [cytosol]. (No1), encoded by CYP1B1.
- benzo[a]pyrene-7,8-oxide [cytosol] + H2O [cytosol] + 0.00020745 prot_P07099 [extracellular] -> benzo[a]pyrene-7,8-diol [cytosol]. (No1), encoded by EPHX1.
- benzo[a]pyrene-7,8-diol + GSH + H+ -> pmet_HMR_6998 in the cytosol. (arm), encoded by MGST1 or GSTO2 or GSTP1 or MGST2 or GSTT2 or GSTM3 or MGST3 or GSTO1 or GSTM4 or GSTA4 or GSTK1 or GSTM2.
- 2.0276e-07 prot_P10620 [extracellular] + pmet_HMR_6998 [cytosol] -> 7,8-dihydro-7-hydroxy-8-S-glutathionyl-benzo[a]pyrene [cytosol] + H2O [cytosol]. (No1), encoded by MGST1.
- 2.0276e-07 prot_Q9H4Y5 [extracellular] + pmet_HMR_6998 [cytosol] -> 7,8-dihydro-7-hydroxy-8-S-glutathionyl-benzo[a]pyrene [cytosol] + H2O [cytosol]. (No2), encoded by GSTO2.
- 2.0276e-07 prot_P09211 [extracellular] + pmet_HMR_6998 [cytosol] -> 7,8-dihydro-7-hydroxy-8-S-glutathionyl-benzo[a]pyrene [cytosol] + H2O [cytosol]. (No3), encoded by GSTP1.
- 2.0276e-07 prot_Q99735 [extracellular] + pmet_HMR_6998 [cytosol] -> 7,8-dihydro-7-hydroxy-8-S-glutathionyl-benzo[a]pyrene [cytosol] + H2O [cytosol]. (No4), encoded by MGST2.
- 2.0276e-07 prot_P21266 [extracellular] + pmet_HMR_6998 [cytosol] -> 7,8-dihydro-7-hydroxy-8-S-glutathionyl-benzo[a]pyrene [cytosol] + H2O [cytosol]. (No5), encoded by GSTM3.
- 2.0276e-07 prot_O14880 [extracellular] + pmet_HMR_6998 [cytosol] -> 7,8-dihydro-7-hydroxy-8-S-glutathionyl-benzo[a]pyrene [cytosol] + H2O [cytosol]. (No6), encoded by MGST3.
- 2.0276e-07 prot_P78417 [extracellular] + pmet_HMR_6998 [cytosol] -> 7,8-dihydro-7-hydroxy-8-S-glutathionyl-benzo[a]pyrene [cytosol] + H2O [cytosol]. (No7), encoded by GSTO1.
- 2.0276e-07 prot_Q03013 [extracellular] + pmet_HMR_6998 [cytosol] -> 7,8-dihydro-7-hydroxy-8-S-glutathionyl-benzo[a]pyrene [cytosol] + H2O [cytosol]. (No8), encoded by GSTM4.
- 2.0276e-07 prot_O15217 [extracellular] + pmet_HMR_6998 [cytosol] -> 7,8-dihydro-7-hydroxy-8-S-glutathionyl-benzo[a]pyrene [cytosol] + H2O [cytosol]. (No9), encoded by GSTA4.
- 2.0276e-07 prot_Q9Y2Q3 [extracellular] + pmet_HMR_6998 [cytosol] -> 7,8-dihydro-7-hydroxy-8-S-glutathionyl-benzo[a]pyrene [cytosol] + H2O [cytosol]. (No10), encoded by GSTK1.
- 2.0276e-07 prot_P28161 [extracellular] + pmet_HMR_6998 [cytosol] -> 7,8-dihydro-7-hydroxy-8-S-glutathionyl-benzo[a]pyrene [cytosol] + H2O [cytosol]. (No11), encoded by GSTM2.
- benzo[a]pyrene-7,8-diol [cytosol] + H+ [cytosol] + NADPH [cytosol] + O2 [cytosol] + 2.1786e-05 prot_Q16678 [extracellular] -> benzo[a]pyrene-7,8-dihydrodiol-9,10-oxide [cytosol] + H2O [cytosol] + NADP+ [cytosol]. (No1), encoded by CYP1B1.
- benzo[a]pyrene-7,8-diol [cytosol] + 0.00020745 prot_P07099 [extracellular] -> benzo[a]pyrene-7,8-oxide [cytosol] + H2O [cytosol]. (reversible) (No1), encoded by EPHX1.
- benzo[a]pyrene [cytosol] + H+ [cytosol] + NADPH [cytosol] + O2 [cytosol] + 2.1786e-05 prot_Q16678 [extracellular] -> benzo[a]pyrene-4,5-oxide [cytosol] + H2O [cytosol] + NADP+ [cytosol]. (No1), encoded by CYP1B1.
- benzo[a]pyrene-4,5-oxide + GSH + H+ -> pmet_HMR_6995_REV in the cytosol. (reversible) (arm), encoded by MGST1 or GSTO2 or GSTP1 or MGST2 or GSTT2 or GSTM3 or MGST3 or GSTO1 or GSTM4 or GSTA4 or GSTK1 or GSTM2.
- 2.0276e-07 prot_P10620 [extracellular] + pmet_HMR_6995_REV [cytosol] -> 4,5-dihydro-4-hydroxy-5-S-glutathionyl-benzo[a]pyrene [cytosol]. (reversible) (No1), encoded by MGST1.
- 4,5-dihydro-4-hydroxy-5-S-glutathionyl-benzo[a]pyrene -> pmet_HMR_6995 in the cytosol. (arm), encoded by MGST1 or GSTO2 or GSTP1 or MGST2 or GSTT2 or GSTM3 or MGST3 or GSTO1 or GSTM4 or GSTA4 or GSTK1 or GSTM2.
- 2.8935e-08 prot_P10620 [extracellular] + pmet_HMR_6995 [cytosol] -> benzo[a]pyrene-4,5-oxide [cytosol] + GSH [cytosol] + H+ [cytosol]. (No1), encoded by MGST1.
- (1R,2S)-naphthalene 1,2-oxide + GSH -> pmet_HMR_7003 in the cytosol. (arm), encoded by MGST1 or GSTO2 or GSTP1 or MGST2 or GSTT2 or GSTM3 or MGST3 or GSTO1 or GSTM4 or GSTA4 or GSTK1 or GSTM2.
- 2.0276e-07 prot_P10620 [extracellular] + pmet_HMR_7003 [cytosol] -> (1R)-hydroxy-(2R)-glutathionyl-1,2-dihydronaphthalene [cytosol] + H+ [cytosol]. (No1), encoded by MGST1.
- 2.0276e-07 prot_Q9H4Y5 [extracellular] + pmet_HMR_7003 [cytosol] -> (1R)-hydroxy-(2R)-glutathionyl-1,2-dihydronaphthalene [cytosol] + H+ [cytosol]. (No2), encoded by GSTO2.
- 2.0276e-07 prot_P09211 [extracellular] + pmet_HMR_7003 [cytosol] -> (1R)-hydroxy-(2R)-glutathionyl-1,2-dihydronaphthalene [cytosol] + H+ [cytosol]. (No3), encoded by GSTP1.
- 2.0276e-07 prot_Q99735 [extracellular] + pmet_HMR_7003 [cytosol] -> (1R)-hydroxy-(2R)-glutathionyl-1,2-dihydronaphthalene [cytosol] + H+ [cytosol]. (No4), encoded by MGST2.
- 2.0276e-07 prot_P21266 [extracellular] + pmet_HMR_7003 [cytosol] -> (1R)-hydroxy-(2R)-glutathionyl-1,2-dihydronaphthalene [cytosol] + H+ [cytosol]. (No5), encoded by GSTM3.
- 2.0276e-07 prot_O14880 [extracellular] + pmet_HMR_7003 [cytosol] -> (1R)-hydroxy-(2R)-glutathionyl-1,2-dihydronaphthalene [cytosol] + H+ [cytosol]. (No6), encoded by MGST3.
- 2.0276e-07 prot_P78417 [extracellular] + pmet_HMR_7003 [cytosol] -> (1R)-hydroxy-(2R)-glutathionyl-1,2-dihydronaphthalene [cytosol] + H+ [cytosol]. (No7), encoded by GSTO1.
- 2.0276e-07 prot_Q03013 [extracellular] + pmet_HMR_7003 [cytosol] -> (1R)-hydroxy-(2R)-glutathionyl-1,2-dihydronaphthalene [cytosol] + H+ [cytosol]. (No8), encoded by GSTM4.
- 2.0276e-07 prot_O15217 [extracellular] + pmet_HMR_7003 [cytosol] -> (1R)-hydroxy-(2R)-glutathionyl-1,2-dihydronaphthalene [cytosol] + H+ [cytosol]. (No9), encoded by GSTA4.
- 2.0276e-07 prot_Q9Y2Q3 [extracellular] + pmet_HMR_7003 [cytosol] -> (1R)-hydroxy-(2R)-glutathionyl-1,2-dihydronaphthalene [cytosol] + H+ [cytosol]. (No10), encoded by GSTK1.
- 2.0276e-07 prot_P28161 [extracellular] + pmet_HMR_7003 [cytosol] -> (1R)-hydroxy-(2R)-glutathionyl-1,2-dihydronaphthalene [cytosol] + H+ [cytosol]. (No11), encoded by GSTM2.
- (1S,2R)-naphthalene 1,2-oxide + GSH -> pmet_HMR_7013 in the cytosol. (arm), encoded by MGST1 or GSTO2 or GSTP1 or MGST2 or GSTT2 or GSTM3 or MGST3 or GSTO1 or GSTM4 or GSTA4 or GSTK1 or GSTM2.
- 2.0276e-07 prot_P10620 [extracellular] + pmet_HMR_7013 [cytosol] -> (1S)-hydroxy-(2S)-glutathionyl-1,2-dihydronaphthalene [cytosol] + H+ [cytosol]. (No1), encoded by MGST1.
- 2.0276e-07 prot_Q9H4Y5 [extracellular] + pmet_HMR_7013 [cytosol] -> (1S)-hydroxy-(2S)-glutathionyl-1,2-dihydronaphthalene [cytosol] + H+ [cytosol]. (No2), encoded by GSTO2.
- 2.0276e-07 prot_P09211 [extracellular] + pmet_HMR_7013 [cytosol] -> (1S)-hydroxy-(2S)-glutathionyl-1,2-dihydronaphthalene [cytosol] + H+ [cytosol]. (No3), encoded by GSTP1.
- 2.0276e-07 prot_Q99735 [extracellular] + pmet_HMR_7013 [cytosol] -> (1S)-hydroxy-(2S)-glutathionyl-1,2-dihydronaphthalene [cytosol] + H+ [cytosol]. (No4), encoded by MGST2.
- 2.0276e-07 prot_P21266 [extracellular] + pmet_HMR_7013 [cytosol] -> (1S)-hydroxy-(2S)-glutathionyl-1,2-dihydronaphthalene [cytosol] + H+ [cytosol]. (No5), encoded by GSTM3.
- 2.0276e-07 prot_O14880 [extracellular] + pmet_HMR_7013 [cytosol] -> (1S)-hydroxy-(2S)-glutathionyl-1,2-dihydronaphthalene [cytosol] + H+ [cytosol]. (No6), encoded by MGST3.
- 2.0276e-07 prot_P78417 [extracellular] + pmet_HMR_7013 [cytosol] -> (1S)-hydroxy-(2S)-glutathionyl-1,2-dihydronaphthalene [cytosol] + H+ [cytosol]. (No7), encoded by GSTO1.
- 2.0276e-07 prot_Q03013 [extracellular] + pmet_HMR_7013 [cytosol] -> (1S)-hydroxy-(2S)-glutathionyl-1,2-dihydronaphthalene [cytosol] + H+ [cytosol]. (No8), encoded by GSTM4.
- 2.0276e-07 prot_O15217 [extracellular] + pmet_HMR_7013 [cytosol] -> (1S)-hydroxy-(2S)-glutathionyl-1,2-dihydronaphthalene [cytosol] + H+ [cytosol]. (No9), encoded by GSTA4.
- 2.0276e-07 prot_Q9Y2Q3 [extracellular] + pmet_HMR_7013 [cytosol] -> (1S)-hydroxy-(2S)-glutathionyl-1,2-dihydronaphthalene [cytosol] + H+ [cytosol]. (No10), encoded by GSTK1.
- 2.0276e-07 prot_P28161 [extracellular] + pmet_HMR_7013 [cytosol] -> (1S)-hydroxy-(2S)-glutathionyl-1,2-dihydronaphthalene [cytosol] + H+ [cytosol]. (No11), encoded by GSTM2.
- aflatoxin B1-exo-8,9-epoxide + GSH + H+ -> pmet_HMR_7022 in the cytosol. (arm), encoded by MGST1 or GSTO2 or GSTP1 or MGST2 or GSTT2 or GSTM3 or MGST3 or GSTO1 or GSTM4 or GSTA4 or GSTK1 or GSTM2.
- 2.0276e-07 prot_P10620 [extracellular] + pmet_HMR_7022 [cytosol] -> aflatoxin B1-exo-8,9-epoxide-GSH [cytosol]. (No1), encoded by MGST1.
- 2.0276e-07 prot_Q9H4Y5 [extracellular] + pmet_HMR_7022 [cytosol] -> aflatoxin B1-exo-8,9-epoxide-GSH [cytosol]. (No2), encoded by GSTO2.
- 2.0276e-07 prot_P09211 [extracellular] + pmet_HMR_7022 [cytosol] -> aflatoxin B1-exo-8,9-epoxide-GSH [cytosol]. (No3), encoded by GSTP1.
- 2.0276e-07 prot_Q99735 [extracellular] + pmet_HMR_7022 [cytosol] -> aflatoxin B1-exo-8,9-epoxide-GSH [cytosol]. (No4), encoded by MGST2.
- 2.0276e-07 prot_P21266 [extracellular] + pmet_HMR_7022 [cytosol] -> aflatoxin B1-exo-8,9-epoxide-GSH [cytosol]. (No5), encoded by GSTM3.
- 2.0276e-07 prot_O14880 [extracellular] + pmet_HMR_7022 [cytosol] -> aflatoxin B1-exo-8,9-epoxide-GSH [cytosol]. (No6), encoded by MGST3.
- 2.0276e-07 prot_P78417 [extracellular] + pmet_HMR_7022 [cytosol] -> aflatoxin B1-exo-8,9-epoxide-GSH [cytosol]. (No7), encoded by GSTO1.
- 2.0276e-07 prot_Q03013 [extracellular] + pmet_HMR_7022 [cytosol] -> aflatoxin B1-exo-8,9-epoxide-GSH [cytosol]. (No8), encoded by GSTM4.
- 2.0276e-07 prot_O15217 [extracellular] + pmet_HMR_7022 [cytosol] -> aflatoxin B1-exo-8,9-epoxide-GSH [cytosol]. (No9), encoded by GSTA4.
- 2.0276e-07 prot_Q9Y2Q3 [extracellular] + pmet_HMR_7022 [cytosol] -> aflatoxin B1-exo-8,9-epoxide-GSH [cytosol]. (No10), encoded by GSTK1.
- 2.0276e-07 prot_P28161 [extracellular] + pmet_HMR_7022 [cytosol] -> aflatoxin B1-exo-8,9-epoxide-GSH [cytosol]. (No11), encoded by GSTM2.
- GSH + trichloroethene -> pmet_HMR_7029 in the cytosol. (arm), encoded by MGST1 or GSTO2 or GSTP1 or MGST2 or GSTT2 or GSTM3 or MGST3 or GSTO1 or GSTM4 or GSTA4 or GSTK1 or GSTM2.
- 2.0276e-07 prot_P10620 [extracellular] + pmet_HMR_7029 [cytosol] -> hydrochloride [cytosol] + S-(1,2-dichlorovinyl)glutathione [cytosol]. (No1), encoded by MGST1.
- 2.0276e-07 prot_Q9H4Y5 [extracellular] + pmet_HMR_7029 [cytosol] -> hydrochloride [cytosol] + S-(1,2-dichlorovinyl)glutathione [cytosol]. (No2), encoded by GSTO2.
- 2.0276e-07 prot_P09211 [extracellular] + pmet_HMR_7029 [cytosol] -> hydrochloride [cytosol] + S-(1,2-dichlorovinyl)glutathione [cytosol]. (No3), encoded by GSTP1.
- 2.0276e-07 prot_Q99735 [extracellular] + pmet_HMR_7029 [cytosol] -> hydrochloride [cytosol] + S-(1,2-dichlorovinyl)glutathione [cytosol]. (No4), encoded by MGST2.
- 2.0276e-07 prot_P21266 [extracellular] + pmet_HMR_7029 [cytosol] -> hydrochloride [cytosol] + S-(1,2-dichlorovinyl)glutathione [cytosol]. (No5), encoded by GSTM3.
- 2.0276e-07 prot_O14880 [extracellular] + pmet_HMR_7029 [cytosol] -> hydrochloride [cytosol] + S-(1,2-dichlorovinyl)glutathione [cytosol]. (No6), encoded by MGST3.
- 2.0276e-07 prot_P78417 [extracellular] + pmet_HMR_7029 [cytosol] -> hydrochloride [cytosol] + S-(1,2-dichlorovinyl)glutathione [cytosol]. (No7), encoded by GSTO1.
- 2.0276e-07 prot_Q03013 [extracellular] + pmet_HMR_7029 [cytosol] -> hydrochloride [cytosol] + S-(1,2-dichlorovinyl)glutathione [cytosol]. (No8), encoded by GSTM4.
- 2.0276e-07 prot_O15217 [extracellular] + pmet_HMR_7029 [cytosol] -> hydrochloride [cytosol] + S-(1,2-dichlorovinyl)glutathione [cytosol]. (No9), encoded by GSTA4.
- 2.0276e-07 prot_Q9Y2Q3 [extracellular] + pmet_HMR_7029 [cytosol] -> hydrochloride [cytosol] + S-(1,2-dichlorovinyl)glutathione [cytosol]. (No10), encoded by GSTK1.
- 2.0276e-07 prot_P28161 [extracellular] + pmet_HMR_7029 [cytosol] -> hydrochloride [cytosol] + S-(1,2-dichlorovinyl)glutathione [cytosol]. (No11), encoded by GSTM2.
- bromobenzene-3,4-oxide + GSH + H+ -> pmet_HMR_7041 in the cytosol. (arm), encoded by MGST1 or GSTO2 or GSTP1 or MGST2 or GSTT2 or GSTM3 or MGST3 or GSTO1 or GSTM4 or GSTA4 or GSTK1 or GSTM2.
- 2.0276e-07 prot_P10620 [extracellular] + pmet_HMR_7041 [cytosol] -> 3,4-dihydro-3-hydroxy-4-S-glutathionyl bromobenzene [cytosol]. (No1), encoded by MGST1.
- 2.0276e-07 prot_Q9H4Y5 [extracellular] + pmet_HMR_7041 [cytosol] -> 3,4-dihydro-3-hydroxy-4-S-glutathionyl bromobenzene [cytosol]. (No2), encoded by GSTO2.
- 2.0276e-07 prot_P09211 [extracellular] + pmet_HMR_7041 [cytosol] -> 3,4-dihydro-3-hydroxy-4-S-glutathionyl bromobenzene [cytosol]. (No3), encoded by GSTP1.
- 2.0276e-07 prot_Q99735 [extracellular] + pmet_HMR_7041 [cytosol] -> 3,4-dihydro-3-hydroxy-4-S-glutathionyl bromobenzene [cytosol]. (No4), encoded by MGST2.
- 2.0276e-07 prot_P21266 [extracellular] + pmet_HMR_7041 [cytosol] -> 3,4-dihydro-3-hydroxy-4-S-glutathionyl bromobenzene [cytosol]. (No5), encoded by GSTM3.
- 2.0276e-07 prot_O14880 [extracellular] + pmet_HMR_7041 [cytosol] -> 3,4-dihydro-3-hydroxy-4-S-glutathionyl bromobenzene [cytosol]. (No6), encoded by MGST3.
- 2.0276e-07 prot_P78417 [extracellular] + pmet_HMR_7041 [cytosol] -> 3,4-dihydro-3-hydroxy-4-S-glutathionyl bromobenzene [cytosol]. (No7), encoded by GSTO1.
- 2.0276e-07 prot_Q03013 [extracellular] + pmet_HMR_7041 [cytosol] -> 3,4-dihydro-3-hydroxy-4-S-glutathionyl bromobenzene [cytosol]. (No8), encoded by GSTM4.
- 2.0276e-07 prot_O15217 [extracellular] + pmet_HMR_7041 [cytosol] -> 3,4-dihydro-3-hydroxy-4-S-glutathionyl bromobenzene [cytosol]. (No9), encoded by GSTA4.
- 2.0276e-07 prot_Q9Y2Q3 [extracellular] + pmet_HMR_7041 [cytosol] -> 3,4-dihydro-3-hydroxy-4-S-glutathionyl bromobenzene [cytosol]. (No10), encoded by GSTK1.
- 2.0276e-07 prot_P28161 [extracellular] + pmet_HMR_7041 [cytosol] -> 3,4-dihydro-3-hydroxy-4-S-glutathionyl bromobenzene [cytosol]. (No11), encoded by GSTM2.
- bromobenzene-2,3-oxide + GSH + H+ -> pmet_HMR_7050 in the cytosol. (arm), encoded by MGST1 or GSTO2 or GSTP1 or MGST2 or GSTT2 or GSTM3 or MGST3 or GSTO1 or GSTM4 or GSTA4 or GSTK1 or GSTM2.
- 2.0276e-07 prot_P10620 [extracellular] + pmet_HMR_7050 [cytosol] -> 2,3-dihydro-2-S-glutathionyl-3-hydroxy bromobenzene [cytosol]. (No1), encoded by MGST1.
- 2.0276e-07 prot_Q9H4Y5 [extracellular] + pmet_HMR_7050 [cytosol] -> 2,3-dihydro-2-S-glutathionyl-3-hydroxy bromobenzene [cytosol]. (No2), encoded by GSTO2.
- 2.0276e-07 prot_P09211 [extracellular] + pmet_HMR_7050 [cytosol] -> 2,3-dihydro-2-S-glutathionyl-3-hydroxy bromobenzene [cytosol]. (No3), encoded by GSTP1.
- 2.0276e-07 prot_Q99735 [extracellular] + pmet_HMR_7050 [cytosol] -> 2,3-dihydro-2-S-glutathionyl-3-hydroxy bromobenzene [cytosol]. (No4), encoded by MGST2.
- 2.0276e-07 prot_P21266 [extracellular] + pmet_HMR_7050 [cytosol] -> 2,3-dihydro-2-S-glutathionyl-3-hydroxy bromobenzene [cytosol]. (No5), encoded by GSTM3.
- 2.0276e-07 prot_O14880 [extracellular] + pmet_HMR_7050 [cytosol] -> 2,3-dihydro-2-S-glutathionyl-3-hydroxy bromobenzene [cytosol]. (No6), encoded by MGST3.
- 2.0276e-07 prot_P78417 [extracellular] + pmet_HMR_7050 [cytosol] -> 2,3-dihydro-2-S-glutathionyl-3-hydroxy bromobenzene [cytosol]. (No7), encoded by GSTO1.
- 2.0276e-07 prot_Q03013 [extracellular] + pmet_HMR_7050 [cytosol] -> 2,3-dihydro-2-S-glutathionyl-3-hydroxy bromobenzene [cytosol]. (No8), encoded by GSTM4.
- 2.0276e-07 prot_O15217 [extracellular] + pmet_HMR_7050 [cytosol] -> 2,3-dihydro-2-S-glutathionyl-3-hydroxy bromobenzene [cytosol]. (No9), encoded by GSTA4.
- 2.0276e-07 prot_Q9Y2Q3 [extracellular] + pmet_HMR_7050 [cytosol] -> 2,3-dihydro-2-S-glutathionyl-3-hydroxy bromobenzene [cytosol]. (No10), encoded by GSTK1.
- 2.0276e-07 prot_P28161 [extracellular] + pmet_HMR_7050 [cytosol] -> 2,3-dihydro-2-S-glutathionyl-3-hydroxy bromobenzene [cytosol]. (No11), encoded by GSTM2.
- 1-nitronaphthalene-5,6-oxide + GSH + H+ -> pmet_HMR_7079 in the cytosol. (arm), encoded by MGST1 or GSTO2 or GSTP1 or MGST2 or GSTT2 or GSTM3 or MGST3 or GSTO1 or GSTM4 or GSTA4 or GSTK1 or GSTM2.
- 2.0276e-07 prot_P10620 [extracellular] + pmet_HMR_7079 [cytosol] -> 1-nitro-5-hydroxy-6-glutathionyl-5,6-dihydronaphthalene [cytosol]. (No1), encoded by MGST1.
- 2.0276e-07 prot_Q9H4Y5 [extracellular] + pmet_HMR_7079 [cytosol] -> 1-nitro-5-hydroxy-6-glutathionyl-5,6-dihydronaphthalene [cytosol]. (No2), encoded by GSTO2.
- 2.0276e-07 prot_P09211 [extracellular] + pmet_HMR_7079 [cytosol] -> 1-nitro-5-hydroxy-6-glutathionyl-5,6-dihydronaphthalene [cytosol]. (No3), encoded by GSTP1.
- 2.0276e-07 prot_Q99735 [extracellular] + pmet_HMR_7079 [cytosol] -> 1-nitro-5-hydroxy-6-glutathionyl-5,6-dihydronaphthalene [cytosol]. (No4), encoded by MGST2.
- 2.0276e-07 prot_P21266 [extracellular] + pmet_HMR_7079 [cytosol] -> 1-nitro-5-hydroxy-6-glutathionyl-5,6-dihydronaphthalene [cytosol]. (No5), encoded by GSTM3.
- 2.0276e-07 prot_O14880 [extracellular] + pmet_HMR_7079 [cytosol] -> 1-nitro-5-hydroxy-6-glutathionyl-5,6-dihydronaphthalene [cytosol]. (No6), encoded by MGST3.
- 2.0276e-07 prot_P78417 [extracellular] + pmet_HMR_7079 [cytosol] -> 1-nitro-5-hydroxy-6-glutathionyl-5,6-dihydronaphthalene [cytosol]. (No7), encoded by GSTO1.
- 2.0276e-07 prot_Q03013 [extracellular] + pmet_HMR_7079 [cytosol] -> 1-nitro-5-hydroxy-6-glutathionyl-5,6-dihydronaphthalene [cytosol]. (No8), encoded by GSTM4.
- 2.0276e-07 prot_O15217 [extracellular] + pmet_HMR_7079 [cytosol] -> 1-nitro-5-hydroxy-6-glutathionyl-5,6-dihydronaphthalene [cytosol]. (No9), encoded by GSTA4.
- 2.0276e-07 prot_Q9Y2Q3 [extracellular] + pmet_HMR_7079 [cytosol] -> 1-nitro-5-hydroxy-6-glutathionyl-5,6-dihydronaphthalene [cytosol]. (No10), encoded by GSTK1.
- 2.0276e-07 prot_P28161 [extracellular] + pmet_HMR_7079 [cytosol] -> 1-nitro-5-hydroxy-6-glutathionyl-5,6-dihydronaphthalene [cytosol]. (No11), encoded by GSTM2.
- 1-nitronaphthalene-5,6-oxide + GSH + H+ -> pmet_HMR_7080 in the cytosol. (arm), encoded by MGST1 or GSTO2 or GSTP1 or MGST2 or GSTT2 or GSTM3 or MGST3 or GSTO1 or GSTM4 or GSTA4 or GSTK1 or GSTM2.
- 2.0276e-07 prot_P10620 [extracellular] + pmet_HMR_7080 [cytosol] -> 1-nitro-5-glutathionyl-6-hydroxy-5,6-dihydronaphthalene [cytosol]. (No1), encoded by MGST1.
- 2.0276e-07 prot_Q9H4Y5 [extracellular] + pmet_HMR_7080 [cytosol] -> 1-nitro-5-glutathionyl-6-hydroxy-5,6-dihydronaphthalene [cytosol]. (No2), encoded by GSTO2.
- 2.0276e-07 prot_P09211 [extracellular] + pmet_HMR_7080 [cytosol] -> 1-nitro-5-glutathionyl-6-hydroxy-5,6-dihydronaphthalene [cytosol]. (No3), encoded by GSTP1.
- 2.0276e-07 prot_Q99735 [extracellular] + pmet_HMR_7080 [cytosol] -> 1-nitro-5-glutathionyl-6-hydroxy-5,6-dihydronaphthalene [cytosol]. (No4), encoded by MGST2.
- 2.0276e-07 prot_P21266 [extracellular] + pmet_HMR_7080 [cytosol] -> 1-nitro-5-glutathionyl-6-hydroxy-5,6-dihydronaphthalene [cytosol]. (No5), encoded by GSTM3.
- 2.0276e-07 prot_O14880 [extracellular] + pmet_HMR_7080 [cytosol] -> 1-nitro-5-glutathionyl-6-hydroxy-5,6-dihydronaphthalene [cytosol]. (No6), encoded by MGST3.
- 2.0276e-07 prot_P78417 [extracellular] + pmet_HMR_7080 [cytosol] -> 1-nitro-5-glutathionyl-6-hydroxy-5,6-dihydronaphthalene [cytosol]. (No7), encoded by GSTO1.
- 2.0276e-07 prot_Q03013 [extracellular] + pmet_HMR_7080 [cytosol] -> 1-nitro-5-glutathionyl-6-hydroxy-5,6-dihydronaphthalene [cytosol]. (No8), encoded by GSTM4.
- 2.0276e-07 prot_O15217 [extracellular] + pmet_HMR_7080 [cytosol] -> 1-nitro-5-glutathionyl-6-hydroxy-5,6-dihydronaphthalene [cytosol]. (No9), encoded by GSTA4.
- 2.0276e-07 prot_Q9Y2Q3 [extracellular] + pmet_HMR_7080 [cytosol] -> 1-nitro-5-glutathionyl-6-hydroxy-5,6-dihydronaphthalene [cytosol]. (No10), encoded by GSTK1.
- 2.0276e-07 prot_P28161 [extracellular] + pmet_HMR_7080 [cytosol] -> 1-nitro-5-glutathionyl-6-hydroxy-5,6-dihydronaphthalene [cytosol]. (No11), encoded by GSTM2.
- 1-nitronaphthalene-7,8-oxide + GSH + H+ -> pmet_HMR_7083 in the cytosol. (arm), encoded by MGST1 or GSTO2 or GSTP1 or MGST2 or GSTT2 or GSTM3 or MGST3 or GSTO1 or GSTM4 or GSTA4 or GSTK1 or GSTM2.
- 2.0276e-07 prot_P10620 [extracellular] + pmet_HMR_7083 [cytosol] -> 1-nitro-7-hydroxy-8-glutathionyl-7,8-dihydronaphthalene [cytosol]. (No1), encoded by MGST1.
- 2.0276e-07 prot_Q9H4Y5 [extracellular] + pmet_HMR_7083 [cytosol] -> 1-nitro-7-hydroxy-8-glutathionyl-7,8-dihydronaphthalene [cytosol]. (No2), encoded by GSTO2.
- 2.0276e-07 prot_P09211 [extracellular] + pmet_HMR_7083 [cytosol] -> 1-nitro-7-hydroxy-8-glutathionyl-7,8-dihydronaphthalene [cytosol]. (No3), encoded by GSTP1.
- 2.0276e-07 prot_Q99735 [extracellular] + pmet_HMR_7083 [cytosol] -> 1-nitro-7-hydroxy-8-glutathionyl-7,8-dihydronaphthalene [cytosol]. (No4), encoded by MGST2.
- 2.0276e-07 prot_P21266 [extracellular] + pmet_HMR_7083 [cytosol] -> 1-nitro-7-hydroxy-8-glutathionyl-7,8-dihydronaphthalene [cytosol]. (No5), encoded by GSTM3.
- 2.0276e-07 prot_O14880 [extracellular] + pmet_HMR_7083 [cytosol] -> 1-nitro-7-hydroxy-8-glutathionyl-7,8-dihydronaphthalene [cytosol]. (No6), encoded by MGST3.
- 2.0276e-07 prot_P78417 [extracellular] + pmet_HMR_7083 [cytosol] -> 1-nitro-7-hydroxy-8-glutathionyl-7,8-dihydronaphthalene [cytosol]. (No7), encoded by GSTO1.
- 2.0276e-07 prot_Q03013 [extracellular] + pmet_HMR_7083 [cytosol] -> 1-nitro-7-hydroxy-8-glutathionyl-7,8-dihydronaphthalene [cytosol]. (No8), encoded by GSTM4.
- 2.0276e-07 prot_O15217 [extracellular] + pmet_HMR_7083 [cytosol] -> 1-nitro-7-hydroxy-8-glutathionyl-7,8-dihydronaphthalene [cytosol]. (No9), encoded by GSTA4.
- 2.0276e-07 prot_Q9Y2Q3 [extracellular] + pmet_HMR_7083 [cytosol] -> 1-nitro-7-hydroxy-8-glutathionyl-7,8-dihydronaphthalene [cytosol]. (No10), encoded by GSTK1.
- 2.0276e-07 prot_P28161 [extracellular] + pmet_HMR_7083 [cytosol] -> 1-nitro-7-hydroxy-8-glutathionyl-7,8-dihydronaphthalene [cytosol]. (No11), encoded by GSTM2.
- 1-nitronaphthalene-7,8-oxide + GSH + H+ -> pmet_HMR_7084 in the cytosol. (arm), encoded by MGST1 or GSTO2 or GSTP1 or MGST2 or GSTT2 or GSTM3 or MGST3 or GSTO1 or GSTM4 or GSTA4 or GSTK1 or GSTM2.
- 2.0276e-07 prot_P10620 [extracellular] + pmet_HMR_7084 [cytosol] -> 1-nitro-7-glutathionyl-8-hydroxy-7,8-dihydronaphthalene [cytosol]. (No1), encoded by MGST1.
- 2.0276e-07 prot_Q9H4Y5 [extracellular] + pmet_HMR_7084 [cytosol] -> 1-nitro-7-glutathionyl-8-hydroxy-7,8-dihydronaphthalene [cytosol]. (No2), encoded by GSTO2.
- 2.0276e-07 prot_P09211 [extracellular] + pmet_HMR_7084 [cytosol] -> 1-nitro-7-glutathionyl-8-hydroxy-7,8-dihydronaphthalene [cytosol]. (No3), encoded by GSTP1.
- 2.0276e-07 prot_Q99735 [extracellular] + pmet_HMR_7084 [cytosol] -> 1-nitro-7-glutathionyl-8-hydroxy-7,8-dihydronaphthalene [cytosol]. (No4), encoded by MGST2.
- 2.0276e-07 prot_P21266 [extracellular] + pmet_HMR_7084 [cytosol] -> 1-nitro-7-glutathionyl-8-hydroxy-7,8-dihydronaphthalene [cytosol]. (No5), encoded by GSTM3.
- 2.0276e-07 prot_O14880 [extracellular] + pmet_HMR_7084 [cytosol] -> 1-nitro-7-glutathionyl-8-hydroxy-7,8-dihydronaphthalene [cytosol]. (No6), encoded by MGST3.